# Base excision repair - Brevibacillus sp. HD3.3A
KEGG pathway breh03410
Organism: Brevibacillus sp. HD3.3A (Prokaryotes > Bacteria > Bacilli > Brevibacillus)
The steps and any description are KEGG's general ones. This genome's genes are matched to them by orthology.
Only part of this genome's gene assignments is listed here.
Class: Genetic Information Processing > Replication and repair

Base excision repair (BER) is the predominant DNA damage repair pathway for the processing of small base lesions, derived from oxidation and alkylation damages. BER is normally defined as DNA repair initiated by lesion-specific DNA glycosylases and completed by either of the two sub-pathways: short-patch BER where only one nucleotide is replaced and long-patch BER where 2-13 nucleotides are replaced. Each sub-pathway of BER relies on the formation of protein complexes that assemble at the site of the DNA lesion and facilitate repair in a coordinated fashion. This process of complex formation appears to provide an increase in specificity and efficiency to the BER pathway, thereby facilitating the maintenance of genome integrity by preventing the accumulation of highly toxic repair intermediates.

## Genes
- HP435_04800: DNA-3-methyladenine glycosylase [K01247; EC 3.2.2.21]
- ligA (HP435_03815): DNA ligase (NAD+) [K01972; EC 6.5.1.2]
- polA (HP435_07005): DNA polymerase I [K02335; EC 2.7.7.7]
- mutY (HP435_05200): A/G-specific adenine glycosylase [K03575; EC 3.2.2.31]
- recJ (HP435_09920): single-stranded-DNA-specific exonuclease [K07462; EC 3.1.-.-]
- nth (HP435_05365): endonuclease III [K10773; EC 3.2.2.-, 4.2.99.18]
